Rubisco shunt in an organism or community that the file does not name
Subsystem of filtered-Reactions.tbl (DriesClose/Validation-PaRMMoSaHN), a genome-scale metabolic model of an organism or community that the file does not name. It holds 20 reactions and 4 genes.

1. 2-phospho-D-glycerate hydro-lyase (phosphoenolpyruvate-forming), EC 4.2.1.11
   2-Phospho-D-glycerate ⇌ H2O + Phosphoenolpyruvate  (cytosol)
   Genes: NOEMGP_00515

2. ATP:pyruvate 2-O-phosphotransferase, EC 2.7.1.40
   H+ + ADP + Phosphoenolpyruvate → Pyruvate + ATP  (cytosol)
   Genes: NOEMGP_21165

3. GTP:pyruvate 2-O-phosphotransferase, EC 2.7.1.40
   H+ + Phosphoenolpyruvate + GDP → Pyruvate + GTP  (cytosol)
   Genes: NOEMGP_21165

4. CTP:pyruvate 2-O-phosphotransferase, EC 2.7.1.40
   H+ + Phosphoenolpyruvate + CDP → Pyruvate + CTP  (cytosol)
   Genes: NOEMGP_21165

5. UTP:pyruvate 2-O-phosphotransferase, EC 2.7.1.40
   H+ + UDP + Phosphoenolpyruvate → Pyruvate + UTP  (cytosol)
   Genes: NOEMGP_21165

6. ITP:pyruvate 2-O-phosphotransferase, EC 2.7.1.40
   H+ + Phosphoenolpyruvate + IDP → Pyruvate + ITP  (cytosol)
   Genes: NOEMGP_21165

7. dATP:pyruvate 2-O-phosphotransferase, EC 2.7.1.40
   H+ + Phosphoenolpyruvate + dADP → Pyruvate + dATP  (cytosol)
   Genes: NOEMGP_21165

8. dGTP:pyruvate 2-O-phosphotransferase, EC 2.7.1.40
   H+ + Phosphoenolpyruvate + dGDP → Pyruvate + dGTP  (cytosol)
   Genes: NOEMGP_21165

9. NTP:pyruvate O2-phosphotransferase, EC 2.7.1.40
   H+ + Phosphoenolpyruvate + NDP → Pyruvate + NTP  (cytosol)
   Genes: NOEMGP_21165

10. 2-Phospho-D-glycerate 2,3-phosphomutase, EC 5.4.2.12
   2-Phospho-D-glycerate ⇌ 3-Phosphoglycerate  (cytosol)
   Genes: NOEMGP_21575

11. 3-Phospho-D-erythronate hydro-lyase, EC 4.2.1.11
   3-Phospho-D-erythronate ⇌ H2O + Phosphoenol-4-deoxy-3-tetrulosonate  (cytosol)
   Genes: NOEMGP_00515

12. D-Fructose 6-phosphate:D-glyceraldehyde-3-phosphate glycolaldehyde transferase, EC 2.2.1.1
   D-fructose-6-phosphate + Glyceraldehyde3-phosphate ⇌ D-Xylulose5-phosphate + D-Erythrose4-phosphate  (cytosol)
   Genes: NOEMGP_13215

13. Sedoheptulose-7-phosphate:D-glyceraldehyde-3-phosphate glycolaldehyde transferase, EC 2.2.1.1
   Glyceraldehyde3-phosphate + Sedoheptulose7-phosphate ⇌ ribose-5-phosphate + D-Xylulose5-phosphate  (cytosol)
   Genes: NOEMGP_13215

14. sedoheptulose-7-phosphate:D-glyceraldehyde-3-phosphate glycolaldehydetransferase, EC 2.2.1.1
   ribose-5-phosphate + Aminofructose 6-phosphate ⇌ Sedoheptulose7-phosphate + Iminoerythrose 4-phosphate  (cytosol)
   Genes: NOEMGP_13215

15. D-Sedoheptulose-7-phosphate:thiamin diphosphate glycolaldehydetransferase, EC 2.2.1.1
   TPP + Sedoheptulose7-phosphate ⇌ ribose-5-phosphate + 2-(1,2-Dihydroxyethyl)-TPP  (cytosol)
   Genes: NOEMGP_13215

16. D-xylulose-5-phosphate:thiamin diphosphate glycolaldehydetransferase, EC 2.2.1.1
   TPP + D-Xylulose5-phosphate ⇌ Glyceraldehyde3-phosphate + 2-(1,2-Dihydroxyethyl)-TPP  (cytosol)
   Genes: NOEMGP_13215

17. Sedoheptulose-7-phosphate:D-glyceraldehyde-3-phosphate glycolaldehyde transferase, EC 2.2.1.1
   Glyceraldehyde3-phosphate + Sedoheptulose7-phosphate ⇌ D-Xylulose5-phosphate + alpha-D-Ribose 5-phosphate  (cytosol)
   Genes: NOEMGP_13215

18. beta-D-Fructose 6-phosphate:D-glyceraldehyde-3-phosphate glycolaldehyde transferase, EC 2.2.1.1
   Glyceraldehyde3-phosphate + 6-O-phosphonato-beta-D-fructofuranose ⇌ D-Xylulose5-phosphate + D-Erythrose4-phosphate  (cytosol)
   Genes: NOEMGP_13215

19. sedoheptulose-7-phosphate:D-glyceraldehyde-3-phosphate glycolaldehydetransferase, EC 2.2.1.1
   Aminofructose 6-phosphate + alpha-D-Ribose 5-phosphate ⇌ Sedoheptulose7-phosphate + Iminoerythrose 4-phosphate  (cytosol)
   Genes: NOEMGP_13215

20. D-Sedoheptulose-7-phosphate:thiamin diphosphate glycolaldehydetransferase, EC 2.2.1.1
   TPP + Sedoheptulose7-phosphate ⇌ 2-(1,2-Dihydroxyethyl)-TPP + alpha-D-Ribose 5-phosphate  (cytosol)
   Genes: NOEMGP_13215

Genes: NOEMGP_21165, NOEMGP_00515, NOEMGP_13215, NOEMGP_21575